One subsystem of B_longum_NCC2705 (cumbof/muODE), a genome-scale metabolic model of an organism or community that the file does not name: 75 reactions and 17 genes.

1. ATP:D-glucose 6-phosphotransferase, EC 2.7.1.1, 2.7.1.2
   D-Glucose + ATP => H+ + ADP + D-glucose-6-phosphate  (cytosol)
   Genes: NC_004307_2_1710 or NC_004307_2_48
   KEGG R00299; MetaNetX MNXR100612

2. D-glucose-6-phosphate aldose-ketose-isomerase, EC 5.3.1.9
   D-glucose-6-phosphate <=> D-fructose-6-phosphate  (cytosol)
   Genes: NC_004307_2_1001
   KEGG R00771; MetaNetX MNXR106678

3. D-fructose-6-phosphate D-erythrose-4-phosphate-lyase (adding phosphate; acetyl-phosphate-forming), EC 4.1.2.22
   Phosphate + D-fructose-6-phosphate => H2O + Acetylphosphate + D-Erythrose4-phosphate  (cytosol)
   Genes: NC_004307_2_653
   KEGG R00761; MetaNetX MNXR106669

4. ATP:acetate phosphotransferase, EC 2.7.2.1
   ATP + Acetate <=> ADP + Acetylphosphate  (cytosol)
   Genes: NC_004307_2_662 or NC_004307_2_801
   KEGG R00315; MetaNetX MNXR95269

5. D-Fructose 6-phosphate:D-glyceraldehyde-3-phosphate glycolaldehyde transferase, EC 2.2.1.1
   D-fructose-6-phosphate + Glyceraldehyde3-phosphate <=> D-Erythrose4-phosphate + D-Xylulose5-phosphate  (cytosol)
   Genes: NC_004307_2_403
   KEGG R01067; MetaNetX MNXR106812

6. D-Ribulose-5-phosphate 3-epimerase, EC 5.1.3.1
   D-Ribulose5-phosphate <=> D-Xylulose5-phosphate  (cytosol)
   Genes: NC_004307_2_441
   KEGG R01529; MetaNetX MNXR104083

7. D-Xylulose 5-phosphate D-glyceraldehyde-3-phosphate-lyase (adding phosphate; acetyl-phosphate-forming), EC 4.1.2.9
   Phosphate + D-Xylulose5-phosphate => H2O + Acetylphosphate + Glyceraldehyde3-phosphate  (cytosol)
   Genes: NC_004307_2_653
   KEGG R01621; MetaNetX MNXR107093

8. D-Glyceraldehyde-3-phosphate:NAD+ oxidoreductase(phosphorylating), EC 1.2.1.12
   Phosphate + NAD + Glyceraldehyde3-phosphate <=> H+ + NADH + 1,3-Bisphospho-D-glycerate  (cytosol)
   Genes: NC_004307_2_207
   KEGG R01061; MetaNetX MNXR100040

9. ATP:3-phospho-D-glycerate 1-phosphotransferase, EC 2.7.2.3
   ATP + 3-Phosphoglycerate <=> ADP + 1,3-Bisphospho-D-glycerate  (cytosol)
   Genes: NC_004307_2_393
   KEGG R01512; MetaNetX MNXR102538

10. Sedoheptulose-7-phosphate:D-glyceraldehyde-3-phosphate glycolaldehyde transferase, EC 2.2.1.1
   Glyceraldehyde3-phosphate + Sedoheptulose7-phosphate <=> ribose-5-phosphate + D-Xylulose5-phosphate  (cytosol)
   Genes: NC_004307_2_403
   MetaNetX MNXR107105

11. D-ribose-5-phosphate aldose-ketose-isomerase, EC 5.3.1.6
   ribose-5-phosphate <=> D-Ribulose5-phosphate  (cytosol)
   Genes: NC_004307_2_1645
   MetaNetX MNXR106809

12. D-ribose-5-phosphate aldose-ketose-isomerase, EC 5.3.1.6
   alpha-D-Ribose 5-phosphate <=> D-Ribulose5-phosphate  (cytosol)
   Genes: NC_004307_2_1645

13. sedoheptulose-7-phosphate:D-glyceraldehyde-3-phosphate glycolaldehydetransferase, EC 2.2.1.1
   ribose-5-phosphate + Aminofructose 6-phosphate <=> Sedoheptulose7-phosphate + Iminoerythrose 4-phosphate  (cytosol)
   Genes: NC_004307_2_403
   MetaNetX MNXR110376

14. sedoheptulose-7-phosphate:D-glyceraldehyde-3-phosphate glyceronetransferase, EC 2.2.1.2
   Glyceraldehyde3-phosphate + Sedoheptulose7-phosphate <=> D-fructose-6-phosphate + D-Erythrose4-phosphate  (cytosol)
   Genes: NC_004307_2_402
   KEGG R08575; MetaNetX MNXR112107

15. beta-D-Glucose 6-phosphate ketol-isomerase, EC 5.3.1.9
   beta-D-Glucose 6-phosphate <=> D-fructose-6-phosphate  (cytosol)
   Genes: NC_004307_2_1001

16. beta-D-Fructose 6-phosphate:D-glyceraldehyde-3-phosphate glycolaldehyde transferase, EC 2.2.1.1
   Glyceraldehyde3-phosphate + 6-O-phosphonato-beta-D-fructofuranose <=> D-Erythrose4-phosphate + D-Xylulose5-phosphate  (cytosol)
   Genes: NC_004307_2_403

17. D-xylulose-5-phosphate:thiamin diphosphate glycolaldehydetransferase, EC 2.2.1.1
   TPP + D-Xylulose5-phosphate <=> Glyceraldehyde3-phosphate + 2-(1,2-Dihydroxyethyl)-TPP  (cytosol)
   Genes: NC_004307_2_403
   KEGG R06861; MetaNetX MNXR110598

18. Sedoheptulose-7-phosphate:D-glyceraldehyde-3-phosphate glycolaldehyde transferase, EC 2.2.1.1
   Glyceraldehyde3-phosphate + Sedoheptulose7-phosphate <=> D-Xylulose5-phosphate + alpha-D-Ribose 5-phosphate  (cytosol)
   Genes: NC_004307_2_403

19. sedoheptulose-7-phosphate:D-glyceraldehyde-3-phosphate glycolaldehydetransferase, EC 2.2.1.1
   Aminofructose 6-phosphate + alpha-D-Ribose 5-phosphate <=> Sedoheptulose7-phosphate + Iminoerythrose 4-phosphate  (cytosol)
   Genes: NC_004307_2_403

20. D-Sedoheptulose-7-phosphate:thiamin diphosphate glycolaldehydetransferase, EC 2.2.1.1
   TPP + Sedoheptulose7-phosphate <=> ribose-5-phosphate + 2-(1,2-Dihydroxyethyl)-TPP  (cytosol)
   Genes: NC_004307_2_403
   MetaNetX MNXR110600

21. D-Sedoheptulose-7-phosphate:thiamin diphosphate glycolaldehydetransferase, EC 2.2.1.1
   TPP + Sedoheptulose7-phosphate <=> 2-(1,2-Dihydroxyethyl)-TPP + alpha-D-Ribose 5-phosphate  (cytosol)
   Genes: NC_004307_2_403

22. alpha-D-Glucose 6-phosphate ketol-isomerase, EC 5.3.1.9
   D-glucose-6-phosphate <=> beta-D-Glucose 6-phosphate  (cytosol)
   Genes: NC_004307_2_1001

23. 2-phospho-D-glycerate hydro-lyase (phosphoenolpyruvate-forming), EC 4.2.1.11
   2-Phospho-D-glycerate <=> H2O + Phosphoenolpyruvate  (cytosol)
   Genes: NC_004307_2_716
   KEGG R00658; MetaNetX MNXR97932

24. ATP:pyruvate 2-O-phosphotransferase, EC 2.7.1.40
   H+ + ADP + Phosphoenolpyruvate => Pyruvate + ATP  (cytosol)
   Genes: NC_004307_2_681
   KEGG R00200; MetaNetX MNXR103371

25. (S)-Lactate:NAD+ oxidoreductase, EC 1.1.1.27
   NAD + L-Lactate <=> Pyruvate + H+ + NADH  (cytosol)
   Genes: NC_004307_2_148 or NC_004307_2_396
   KEGG R00703; MetaNetX MNXR101040

26. GTP:pyruvate 2-O-phosphotransferase, EC 2.7.1.40
   H+ + Phosphoenolpyruvate + GDP => Pyruvate + GTP  (cytosol)
   Genes: NC_004307_2_681
   KEGG R00430; MetaNetX MNXR100460

27. CTP:pyruvate 2-O-phosphotransferase, EC 2.7.1.40
   H+ + Phosphoenolpyruvate + CDP => Pyruvate + CTP  (cytosol)
   Genes: NC_004307_2_681
   KEGG R00572; MetaNetX MNXR103373

28. UTP:pyruvate 2-O-phosphotransferase, EC 2.7.1.40
   H+ + UDP + Phosphoenolpyruvate => Pyruvate + UTP  (cytosol)
   Genes: NC_004307_2_681
   KEGG R00659; MetaNetX MNXR103372

29. ITP:pyruvate 2-O-phosphotransferase, EC 2.7.1.40
   H+ + Phosphoenolpyruvate + IDP => Pyruvate + ITP  (cytosol)
   Genes: NC_004307_2_681
   KEGG R00724; MetaNetX MNXR103374

30. ITP:D-glucose 6-phosphotransferase, EC 2.7.1.1, 2.7.1.2
   D-Glucose + ITP => H+ + D-glucose-6-phosphate + IDP  (cytosol)
   Genes: NC_004307_2_1710 or NC_004307_2_48
   KEGG R00725; MetaNetX MNXR105324

31. ITP:D-fructose 6-phosphotransferase, EC 2.7.1.1, 2.7.1.2
   D-Fructose + ITP => H+ + IDP + D-fructose-6-phosphate  (cytosol)
   Genes: NC_004307_2_1710 or NC_004307_2_48
   KEGG R00876; MetaNetX MNXR106729

32. ITP:D-mannose 6-phosphotransferase, EC 2.7.1.1, 2.7.1.2
   ITP + D-Mannose => H+ + IDP + D-mannose-6-phosphate  (cytosol)
   Genes: NC_004307_2_1710 or NC_004307_2_48
   KEGG R01327; MetaNetX MNXR105328

33. ITP:D-glucosamine 6-phosphotransferase, EC 2.7.1.1, 2.7.1.2
   ITP + GLUM => H+ + IDP + D-Glucosamine phosphate  (cytosol)
   Genes: NC_004307_2_1710 or NC_004307_2_48
   KEGG R01964; MetaNetX MNXR105330

34. ITP:D-hexose 6-phosphotransferase, EC 2.7.1.1, 2.7.1.2
   ITP + D-Hexose => IDP + D-Hexose 6-phosphate  (cytosol)
   Genes: NC_004307_2_1710 or NC_004307_2_48
   KEGG R02849; MetaNetX MNXR107774

35. ITP:D-hexose 6-phosphotransferase, EC 2.7.1.1, 2.7.1.2
   ITP + Sorbitol => H+ + IDP + Sorbitol 6-phosphate  (cytosol)
   Genes: NC_004307_2_1710 or NC_004307_2_48
   KEGG R02867; MetaNetX MNXR107788

36. ITP:D-glucose 6-phosphotransferase, EC 2.7.1.1, 2.7.1.2
   ITP + ALPHA-D-GLUCOSE => H+ + IDP + 6-O-phosphonato-alpha-D-glucopyranose  (cytosol)
   Genes: NC_004307_2_1710 or NC_004307_2_48

37. alpha-D-Glucose 6-phosphate ketol-isomerase, EC 5.3.1.9
   6-O-phosphonato-alpha-D-glucopyranose <=> 6-O-phosphonato-beta-D-fructofuranose  (cytosol)
   Genes: NC_004307_2_1001

38. D-fructose-6-phosphate D-erythrose-4-phosphate-lyase (adding phosphate, acetyl-phosphate-forming), EC 4.1.2.22
   Phosphate + 6-O-phosphonato-beta-D-fructofuranose => H2O + Acetylphosphate + D-Erythrose4-phosphate  (cytosol)
   Genes: NC_004307_2_653

39. ITP:D-glucose 6-phosphotransferase, EC 2.7.1.1, 2.7.1.2
   beta-D-Glucose + ITP => H+ + IDP + beta-D-Glucose 6-phosphate  (cytosol)
   Genes: NC_004307_2_1710 or NC_004307_2_48

40. ITP:D-fructose 6-phosphotransferase, EC 2.7.1.1, 2.7.1.2
   D-Fructose + ITP => H+ + IDP + 6-O-phosphonato-beta-D-fructofuranose  (cytosol)
   Genes: NC_004307_2_1710 or NC_004307_2_48

41. ITP:D-mannose 6-phosphotransferase, EC 2.7.1.1, 2.7.1.2
   ITP + ALPHA-D-MANNOSE => H+ + IDP + D-mannose-6-phosphate  (cytosol)
   Genes: NC_004307_2_1710 or NC_004307_2_48

42. ITP:D-mannose 6-phosphotransferase, EC 2.7.1.1, 2.7.1.2
   ITP + beta-D-Mannose => H+ + IDP + D-mannose-6-phosphate  (cytosol)
   Genes: NC_004307_2_1710 or NC_004307_2_48

43. ITP:D-glucosamine 6-phosphotransferase, EC 2.7.1.1, 2.7.1.2
   ITP + beta-D-Glucosamine => H+ + IDP + D-Glucosamine phosphate  (cytosol)
   Genes: NC_004307_2_1710 or NC_004307_2_48

44. dATP:pyruvate 2-O-phosphotransferase, EC 2.7.1.40
   H+ + Phosphoenolpyruvate + dADP => Pyruvate + dATP  (cytosol)
   Genes: NC_004307_2_681
   KEGG R01138; MetaNetX MNXR97145

45. dATP:D-glucose 6-phosphotransferase, EC 2.7.1.1, 2.7.1.2
   D-Glucose + dATP => H+ + D-glucose-6-phosphate + dADP  (cytosol)
   Genes: NC_004307_2_1710 or NC_004307_2_48
   KEGG R01139; MetaNetX MNXR105325

46. dATP:D-fructose 6-phosphotransferase, EC 2.7.1.1, 2.7.1.2
   D-Fructose + dATP => H+ + D-fructose-6-phosphate + dADP  (cytosol)
   Genes: NC_004307_2_1710 or NC_004307_2_48
   KEGG R01140; MetaNetX MNXR106836

47. dATP:D-mannose 6-phosphotransferase, EC 2.7.1.1, 2.7.1.2
   dATP + D-Mannose => H+ + dADP + D-mannose-6-phosphate  (cytosol)
   Genes: NC_004307_2_1710 or NC_004307_2_48
   KEGG R01330; MetaNetX MNXR105329

48. dATP:D-glucosamine 6-phosphotransferase, EC 2.7.1.1, 2.7.1.2
   dATP + GLUM => H+ + D-Glucosamine phosphate + dADP  (cytosol)
   Genes: NC_004307_2_1710 or NC_004307_2_48
   KEGG R01965; MetaNetX MNXR105331

49. dATP:D-hexose 6-phosphotransferase, EC 2.7.1.1, 2.7.1.2
   dATP + D-Hexose => dADP + D-Hexose 6-phosphate  (cytosol)
   Genes: NC_004307_2_1710 or NC_004307_2_48
   KEGG R02850; MetaNetX MNXR107775

50. dATP:D-hexose 6-phosphotransferase, EC 2.7.1.1, 2.7.1.2
   dATP + Sorbitol => H+ + dADP + Sorbitol 6-phosphate  (cytosol)
   Genes: NC_004307_2_1710 or NC_004307_2_48
   KEGG R02868; MetaNetX MNXR107789

51. dATP:D-glucose 6-phosphotransferase, EC 2.7.1.1, 2.7.1.2
   dATP + ALPHA-D-GLUCOSE => H+ + dADP + 6-O-phosphonato-alpha-D-glucopyranose  (cytosol)
   Genes: NC_004307_2_1710 or NC_004307_2_48

52. dATP:D-glucose 6-phosphotransferase, EC 2.7.1.1, 2.7.1.2
   beta-D-Glucose + dATP => H+ + dADP + beta-D-Glucose 6-phosphate  (cytosol)
   Genes: NC_004307_2_1710 or NC_004307_2_48

53. dATP:D-fructose 6-phosphotransferase, EC 2.7.1.1, 2.7.1.2
   D-Fructose + dATP => H+ + dADP + 6-O-phosphonato-beta-D-fructofuranose  (cytosol)
   Genes: NC_004307_2_1710 or NC_004307_2_48

54. dATP:D-mannose 6-phosphotransferase, EC 2.7.1.1, 2.7.1.2
   dATP + ALPHA-D-MANNOSE => H+ + dADP + D-mannose-6-phosphate  (cytosol)
   Genes: NC_004307_2_1710 or NC_004307_2_48

55. dATP:D-mannose 6-phosphotransferase, EC 2.7.1.1, 2.7.1.2
   dATP + beta-D-Mannose => H+ + dADP + D-mannose-6-phosphate  (cytosol)
   Genes: NC_004307_2_1710 or NC_004307_2_48

56. dATP:D-glucosamine 6-phosphotransferase, EC 2.7.1.1, 2.7.1.2
   dATP + beta-D-Glucosamine => H+ + D-Glucosamine phosphate + dADP  (cytosol)
   Genes: NC_004307_2_1710 or NC_004307_2_48

57. dGTP:pyruvate 2-O-phosphotransferase, EC 2.7.1.40
   H+ + Phosphoenolpyruvate + dGDP => Pyruvate + dGTP  (cytosol)
   Genes: NC_004307_2_681
   KEGG R01858; MetaNetX MNXR95613

58. NTP:pyruvate O2-phosphotransferase, EC 2.7.1.40
   H+ + Phosphoenolpyruvate + NDP => Pyruvate + NTP  (cytosol)
   Genes: NC_004307_2_681
   KEGG R02320; MetaNetX MNXR107441

59. ATP:D-fructose 6-phosphotransferase, EC 2.7.1.1, 2.7.1.2
   ATP + D-Fructose => H+ + ADP + D-fructose-6-phosphate  (cytosol)
   Genes: NC_004307_2_1710 or NC_004307_2_48
   KEGG R00760; MetaNetX MNXR106668

60. ATP:D-mannose 6-phosphotransferase, EC 2.7.1.1, 2.7.1.2
   ATP + D-Mannose => H+ + ADP + D-mannose-6-phosphate  (cytosol)
   Genes: NC_004307_2_1710 or NC_004307_2_48
   KEGG R01326; MetaNetX MNXR95795

61. ATP:propanoate phosphotransferase, EC 2.7.2.15, 2.7.2.1
   ATP + Propionate <=> ADP + Propionyl phosphate  (cytosol)
   Genes: NC_004307_2_662 or NC_004307_2_801
   KEGG R01353; MetaNetX MNXR106946

62. 2-Phospho-D-glycerate 2,3-phosphomutase, EC 5.4.2.11
   2-Phospho-D-glycerate <=> 3-Phosphoglycerate  (cytosol)
   Genes: NC_004307_2_1675
   KEGG R01518; MetaNetX MNXR102547

63. ATP:beta-D-glucose 6-phosphotransferase, EC 2.7.1.1, 2.7.1.2
   beta-D-Glucose + ATP => H+ + ADP + beta-D-Glucose 6-phosphate  (cytosol)
   Genes: NC_004307_2_1710 or NC_004307_2_48
   KEGG R01600; MetaNetX MNXR107081

64. ATP:D-glucosamine 6-phosphotransferase, EC 2.7.1.1, 2.7.1.2
   ATP + GLUM => H+ + ADP + D-Glucosamine phosphate  (cytosol)
   Genes: NC_004307_2_1710 or NC_004307_2_48
   KEGG R01961; MetaNetX MNXR100613

65. ATP:D-hexose 6-phosphotransferase, EC 2.7.1.1, 2.7.1.2
   ATP + D-Hexose => ADP + D-Hexose 6-phosphate  (cytosol)
   Genes: NC_004307_2_1710 or NC_004307_2_48
   KEGG R02848; MetaNetX MNXR107773

66. ATP:D-hexose 6-phosphotransferase, EC 2.7.1.1, 2.7.1.2
   ATP + Sorbitol => H+ + ADP + Sorbitol 6-phosphate  (cytosol)
   Genes: NC_004307_2_1710 or NC_004307_2_48
   KEGG R02865; MetaNetX MNXR107786

67. 3-Mercaptolactate:NAD+ oxidoreductase, EC 1.1.1.27
   NAD + 3-Mercaptolactate <=> H+ + NADH + Mercaptopyruvate  (cytosol)
   Genes: NC_004307_2_148 or NC_004307_2_396
   KEGG R03104; MetaNetX MNXR107949

68. 3-Phospho-D-erythronate hydro-lyase, EC 4.2.1.11
   3-Phospho-D-erythronate <=> H2O + Phosphoenol-4-deoxy-3-tetrulosonate  (cytosol)
   Genes: NC_004307_2_716
   KEGG R04206; MetaNetX MNXR108733

69. ATP:D-fructose 6-phosphotransferase, EC 2.7.1.1, 2.7.1.2
   ATP + D-Fructose => H+ + ADP + 6-O-phosphonato-beta-D-fructofuranose  (cytosol)
   Genes: NC_004307_2_1710 or NC_004307_2_48

70. ATP:D-mannose 6-phosphotransferase, EC 2.7.1.1, 2.7.1.2
   ATP + ALPHA-D-MANNOSE => H+ + ADP + D-mannose-6-phosphate  (cytosol)
   Genes: NC_004307_2_1710 or NC_004307_2_48

71. ATP:D-mannose 6-phosphotransferase, EC 2.7.1.1, 2.7.1.2
   ATP + beta-D-Mannose => H+ + ADP + D-mannose-6-phosphate  (cytosol)
   Genes: NC_004307_2_1710 or NC_004307_2_48

72. ATP:alpha-D-glucose 6-phosphotransferase, EC 2.7.1.1, 2.7.1.2
   ATP + ALPHA-D-GLUCOSE => H+ + ADP + 6-O-phosphonato-alpha-D-glucopyranose  (cytosol)
   Genes: NC_004307_2_1710 or NC_004307_2_48

73. ATP:D-glucosamine 6-phosphotransferase, EC 2.7.1.1, 2.7.1.2
   ATP + beta-D-Glucosamine => H+ + ADP + D-Glucosamine phosphate  (cytosol)
   Genes: NC_004307_2_1710 or NC_004307_2_48

74. ATP:D-fructose 6-phosphotransferase, EC 2.7.1.1, 2.7.1.2
   ATP + FRUCTOSE => H+ + ADP + 6-O-phosphonato-beta-D-fructofuranose  (cytosol)
   Genes: NC_004307_2_1710 or NC_004307_2_48

75. Ribulose Phosphate 3 Epimerase, EC 5.1.3.1
   L-ribulose-5-phosphate <=> L-Xylulose 5-phosphate  (cytosol)
   Genes: NC_004307_2_441

Genes: NC_004307_2_681, NC_004307_2_1710, NC_004307_2_48, NC_004307_2_662, NC_004307_2_801, NC_004307_2_716, NC_004307_2_148, NC_004307_2_396, NC_004307_2_653, NC_004307_2_1001, NC_004307_2_1645, NC_004307_2_207, NC_004307_2_403, NC_004307_2_393, NC_004307_2_1675, NC_004307_2_441, NC_004307_2_402

Subsystem: Bifidobacterium shunt